One subsystem of mmc11 (pvilaca/metabolicmodels), a genome-scale metabolic model of an organism or community that the file does not name: 3 reactions and 6 genes.

1. gdh, EC 1.4.1.2
   2-Oxoglutarate [cytoplasm] + Nicotinamide adenine dinucleotide-reduced [cytoplasm] + H [cytoplasm] + Ammonium [cytoplasm] ⇌ L-Glutamate [cytoplasm] + Nicotinamide adenine dinucleotide-oxidized [cytoplasm] + H2O [extra_organism]
   Genes: xccb100_1807

2. glnA, EC 6.3.1.2
   L-Glutamate + ATP + Ammonium ⇌ L-Glutamine + ADP + H + p  (cytoplasm)
   Genes: (xccb100_0205) or (xccb100_1824) or (xccb100_1826)

3. gltBD, EC 1.4.1.13
   L-Glutamine + 2-Oxoglutarate + Nicotinamide adenine dinucleotide phosphate-reduced + H → 2 L-Glutamate + Nicotinamide adenine dinucleotide phosphate-oxidized  (cytoplasm)
   Genes: (xccb100_0037) and (xccb100_0036)

Subsystem: Glutamine and Glutamate Biosynthesis